Gut microbiome atlas model msp_0736c: Citrate cycle (TCA cycle)
Organism: Bacteroides sp. An322 & UBA1451 (metagenomic species pangenome msp_0736c)
7 reactions.
The model file names no subsystems; reactions are grouped by the subsystem or pathway that their identifiers have in BiGG, VMH, KEGG or MetaCyc, so a group may be only a fragment of its pathway.

1. Pyruvate:carbon-dioxide ligase (ADP-forming) (rxn00250), EC 6.4.1.1
   ATP + Pyruvate + H2CO3 ⇌ ADP + Phosphate + Oxaloacetate + H+  (cytosol)

2. Isocitrate:NAD+ oxidoreductase (decarboxylating) (rxn00505), EC 1.1.1.41, 1.1.1.286
   NAD + Isocitrate → NADH + CO2 + 2-Oxoglutarate  (cytosol)

3. 2-oxoglutarate:ferredoxin oxidoreductase (decarboxylating) (rxn14048), EC 1.2.7.3
   CoA + 2-Oxoglutarate + 2 Oxidizedferredoxin → CO2 + 2 H+ + Succinyl-CoA + 2 Reducedferredoxin  (cytosol)

4. (S)-Malate hydro-lyase (rxn00799), EC 4.2.1.2
   L-Malate ⇌ H2O + Fumarate  (cytosol)

5. Succinate:ubiquinone oxidoreductase (rxn06109), EC 1.3.5.1
   Succinate + Q ⇌ Fumarate + QH2  (cytosol)

6. citrate hydro-lyase (rxn00974), EC 4.2.1.3, 4.2.1.4
   Citrate ⇌ H2O + cis-Aconitate  (cytosol)

7. isocitrate hydro-lyase (rxn01388), EC 4.2.1.3
   Isocitrate ⇌ H2O + cis-Aconitate  (cytosol)